Pathway: RNA polymerase - Geobacillus sp. C56-T3
KEGG pathway gct03020
Organism: Geobacillus sp. C56-T3 (Prokaryotes > Bacteria > Bacilli > Geobacillus)
The steps and any description are KEGG's general ones. This genome's genes are matched to them by orthology.
Class: Genetic Information Processing > Transcription

## Genes
  GC56T3_0098: DNA-directed RNA polymerase, beta subunit [K03043; EC 2.7.7.6]
  GC56T3_0099: DNA-directed RNA polymerase, beta' subunit [K03046; EC 2.7.7.6]
  GC56T3_0133: DNA-directed RNA polymerase, alpha subunit [K03040; EC 2.7.7.6]
  GC56T3_2386: DNA-directed RNA polymerase, omega subunit [K03060; EC 2.7.7.6]
  GC56T3_3375: DNA-directed RNA polymerase delta subunit [K03048]
